One subsystem of AGORA2 Streptococcus salivarius JIM8777, a genome-scale metabolic model of Streptococcus salivarius JIM8777, version 2.01: 149 reactions and 102 genes.

1. 2-Demethylmenaquinone 8 uptake via ABC transporter
   2-Demethylmenaquinone 8 [extracellular space] + ATP [cytosol] + H2O [cytosol] -> 2-Demethylmenaquinone 8 [cytosol] + ADP [cytosol] + H+ [cytosol] + phosphate [cytosol]

2. L-Dopa transport in via proton symport
   L-dopa [extracellular space] + H+ [extracellular space] -> L-dopa [cytosol] + H+ [cytosol]

3. 4-aminobenzoic acid transport via proton symport
   4-Aminobenzoate [extracellular space] + H+ [extracellular space] -> 4-Aminobenzoate [cytosol] + H+ [cytosol]

4. L-Dopa transport in via proton symport
   5-hydroxy-L-tryptophan [extracellular space] + H+ [extracellular space] -> 5-hydroxy-L-tryptophan [cytosol] + H+ [cytosol]

5. Acetaldehyde Reversible Transport
   Acetaldehyde [extracellular space] <-> Acetaldehyde [cytosol]

6. N-acetylglucosamine transport via proton symport irreversible
   N-acetyl-D-glucosamine [extracellular space] + H+ [extracellular space] -> N-acetyl-D-glucosamine [cytosol] + H+ [cytosol]

7. N-Acetyl-D-glucosamine transport via PEP:Pyr PTS, EC 2.7.1.69
   N-acetyl-D-glucosamine [extracellular space] + Phosphoenolpyruvate [cytosol] -> N-acetyl-D-glucosamine 6-phosphate(2-) [cytosol] + Pyruvate [cytosol]
   Genes: unknown genes and g.26457.CDS.469 and g.26457.CDS.791

8. R acetoin diffusion
   (R)-Acetoin [extracellular space] <-> (R)-Acetoin [cytosol]

9. acetate transporter
   Acetate [extracellular space] <-> Acetate [cytosol]

10. adenine transport in via proton symport
   Adenine [extracellular space] + H+ [extracellular space] -> Adenine [cytosol] + H+ [cytosol]

11. Adenosylcobalamin transport via ABC system
   Adenosylcobalamin [extracellular space] + ATP [cytosol] + H2O [cytosol] -> Adenosylcobalamin [cytosol] + ADP [cytosol] + H+ [cytosol] + phosphate [cytosol]
   Genes: 347253.5.604_56.peg or 347253.5.605_54.peg or 347253.5.606_55.peg

12. L-alanyl-L-aspartate transport via ABC system
   L-alanyl-L-aspartate [extracellular space] + ATP [cytosol] + H2O [cytosol] -> ADP [cytosol] + L-alanyl-L-aspartate [cytosol] + H+ [cytosol] + phosphate [cytosol]
   Genes: g.26457.CDS.1042 or g.26457.CDS.1398 or g.26457.CDS.1265 or (g.26457.CDS.1430 or g.26457.CDS.1748 or g.26457.CDS.1467)

13. L-alanyl-L-glutamine transport via ABC system
   L-alanyl-L-glutamine [extracellular space] + ATP [cytosol] + H2O [cytosol] -> ADP [cytosol] + L-alanyl-L-glutamine [cytosol] + H+ [cytosol] + phosphate [cytosol]
   Genes: g.26457.CDS.1042 or g.26457.CDS.1398 or g.26457.CDS.1265 or (g.26457.CDS.1467 or g.26457.CDS.1430 or g.26457.CDS.1748)

14. L-alanyl-L-glutamate transport via ABC system
   L-alanyl-L-glutamate [extracellular space] + ATP [cytosol] + H2O [cytosol] -> ADP [cytosol] + L-alanyl-L-glutamate [cytosol] + H+ [cytosol] + phosphate [cytosol]
   Genes: g.26457.CDS.1042 or g.26457.CDS.1398 or g.26457.CDS.1265 or (g.26457.CDS.1430 or g.26457.CDS.1748 or g.26457.CDS.1467)

15. L-alanylglycine transport via ABC system
   L-alanylglycine [extracellular space] + ATP [cytosol] + H2O [cytosol] -> ADP [cytosol] + L-alanylglycine [cytosol] + H+ [cytosol] + phosphate [cytosol]
   Genes: g.26457.CDS.1042 or g.26457.CDS.1398 or g.26457.CDS.1265 or (g.26457.CDS.1748 or g.26457.CDS.1430 or g.26457.CDS.1467)

16. L-alanyl-L-histidine transport via ABC system
   L-alanyl-L-histidine [extracellular space] + ATP [cytosol] + H2O [cytosol] -> ADP [cytosol] + L-alanyl-L-histidine [cytosol] + H+ [cytosol] + phosphate [cytosol]
   Genes: g.26457.CDS.1042 or g.26457.CDS.1398 or g.26457.CDS.1265 or (g.26457.CDS.1467 or g.26457.CDS.1748 or g.26457.CDS.1430)

17. L-alanyl-L-leucine transport via ABC system
   L-alanyl-L-leucine [extracellular space] + ATP [cytosol] + H2O [cytosol] -> ADP [cytosol] + L-alanyl-L-leucine [cytosol] + H+ [cytosol] + phosphate [cytosol]
   Genes: g.26457.CDS.1042 or g.26457.CDS.1398 or g.26457.CDS.1265 or (g.26457.CDS.1467 or g.26457.CDS.1748 or g.26457.CDS.1430)

18. L-alanyl-L-threonine transport via ABC system
   L-alanyl-L-threonine [extracellular space] + ATP [cytosol] + H2O [cytosol] -> ADP [cytosol] + L-alanyl-L-threonine [cytosol] + H+ [cytosol] + phosphate [cytosol]
   Genes: g.26457.CDS.1042 or g.26457.CDS.1398 or g.26457.CDS.1265 or (g.26457.CDS.1467 or g.26457.CDS.1430 or g.26457.CDS.1748)

19. L-Alanine Reversible Transport via Proton Symport
   L-alanine [extracellular space] + H+ [extracellular space] <-> L-alanine [cytosol] + H+ [cytosol]

20. arbutin transport via PEP:Pyr PTS
   Arbutin [extracellular space] + Phosphoenolpyruvate [cytosol] -> Arbutin 6-phosphate [cytosol] + Pyruvate [cytosol]
   Genes: (g.26457.CDS.639 or g.26457.CDS.1408) and g.26457.CDS.469 and (g.26457.CDS.1408 or g.26457.CDS.639) and g.26457.CDS.791 and (g.26457.CDS.1408 or g.26457.CDS.639)

21. L-arabinose transport via ABC system, EC 3.6.3.17
   L-arabinose [extracellular space] + ATP [cytosol] + H2O [cytosol] -> ADP [cytosol] + L-arabinose [cytosol] + H+ [cytosol] + phosphate [cytosol]
   Genes: g.26457.CDS.833

22. L-arganine reversible transport via proton symport
   L-arginine [extracellular space] + H+ [extracellular space] <-> L-arginine [cytosol] + H+ [cytosol]

23. arsenobetaine transport in via proton symport
   Arsenobetaine [extracellular space] + H+ [extracellular space] <-> Arsenobetaine [cytosol] + H+ [cytosol]
   Genes: g.26457.CDS.1690

24. L-asparagine reversible transport via proton symport
   L-asparagine [extracellular space] + H+ [extracellular space] <-> L-asparagine [cytosol] + H+ [cytosol]

25. L-aspartate reversible transport via proton symport
   L-aspartate [extracellular space] + H+ [extracellular space] <-> L-aspartate [cytosol] + H+ [cytosol]

26. Biotin transport via ABC system
   ATP [cytosol] + Biotin [extracellular space] + H2O [cytosol] -> ADP [cytosol] + Biotin [cytosol] + H+ [cytosol] + phosphate [cytosol]
   Genes: 347253.5.651_16.peg

27. Calcium transport via proton antiport, irreversible
   calcium(2+) [extracellular space] + H+ [cytosol] -> calcium(2+) [cytosol] + H+ [extracellular space]

28. Cob(1)alamin transport via ABC system, EC 3.6.3.33
   ATP [cytosol] + Cob(I)alamin [extracellular space] + H2O [cytosol] -> ADP [cytosol] + Cob(I)alamin [cytosol] + H+ [cytosol] + phosphate [cytosol]
   Genes: unknown gene and g.26457.CDS.313 and g.26457.CDS.435 and g.26457.CDS.397

29. Cob(II)alamin transport via ABC system
   ATP [cytosol] + Cob(II)alamin [extracellular space] + H2O [cytosol] -> ADP [cytosol] + Cob(II)alamin [cytosol] + H+ [cytosol] + phosphate [cytosol]
   Genes: g.26457.CDS.313 and g.26457.CDS.435 and g.26457.CDS.397

30. cadmium transport out via ABC system, EC 3.6.3.3, 3.6.3.46
   ATP [cytosol] + Cadmium [cytosol] + H2O [cytosol] -> ADP [cytosol] + Cadmium [extracellular space] + H+ [cytosol] + phosphate [cytosol]
   Genes: g.26457.CDS.338

31. cadmium transport out via antiport, reversible
   Cadmium [cytosol] + H+ [extracellular space] + potassium [extracellular space] <-> Cadmium [extracellular space] + H+ [cytosol] + potassium [cytosol]
   Genes: g.26457.CDS.1153

32. potassium transport via uniport reversible (facilitated diffusion)
   potassium [extracellular space] <-> potassium [cytosol]

33. potassium proton antiporter irreversible
   H+ [extracellular space] + potassium [cytosol] -> H+ [cytosol] + potassium [extracellular space]
   Genes: (g.26457.CDS.848 or g.26457.CDS.367) or (g.26457.CDS.745 or g.26457.CDS.225)

34. Zinc transport out via antiport
   H+ [extracellular space] + potassium [extracellular space] + Zinc [cytosol] <-> H+ [cytosol] + potassium [cytosol] + Zinc [extracellular space]
   Genes: g.26457.CDS.1153

35. zinc transport via ABC system, EC 3.6.3.5
   ATP [cytosol] + H2O [cytosol] + Zinc [extracellular space] -> ADP [cytosol] + H+ [cytosol] + phosphate [cytosol] + Zinc [cytosol]
   Genes: (g.26457.CDS.262 or g.26457.CDS.949) and unknown gene and g.26457.CDS.800

36. Cellobiose transport via ATP transporter
   ATP [cytosol] + cellobiose [extracellular space] + H2O [cytosol] -> ADP [cytosol] + cellobiose [cytosol] + H+ [cytosol] + phosphate [cytosol]

37. L-cysteinylglycine transport via ABC system
   ATP [cytosol] + L-cysteinylglycine [extracellular space] + H2O [cytosol] -> ADP [cytosol] + L-cysteinylglycine [cytosol] + H+ [cytosol] + phosphate [cytosol]
   Genes: g.26457.CDS.1042 or g.26457.CDS.1398 or g.26457.CDS.1265 or (g.26457.CDS.1430 or g.26457.CDS.1748 or g.26457.CDS.1467)

38. CO2 Transporter via Diffusion
   CO2 [extracellular space] <-> CO2 [cytosol]

39. cobalt transport in/out via permease (no H+)
   Co2+ [cytosol] <-> Co2+ [extracellular space]
   Genes: g.26457.CDS.1523 or g.26457.CDS.1466

40. cytosine transport in via proton symport
   cytosine [extracellular space] + H+ [extracellular space] -> cytosine [cytosol] + H+ [cytosol]

41. L-cysteine transport via ABC system, EC 3.6.3.21
   ATP [cytosol] + L-cysteine [extracellular space] + H2O [cytosol] -> ADP [cytosol] + L-cysteine [cytosol] + H+ [cytosol] + phosphate [cytosol]
   Genes: 347253.5.1599_22.peg or 347253.5.1600_19.peg

42. diacetyl transport out via proton antiport
   Diacetyl [cytosol] + H+ [extracellular space] -> Diacetyl [extracellular space] + H+ [cytosol]

43. Gemcitabine (2,2-difluorodeoxycytidine) Purine nucleoside ABC transporter
   ATP [cytosol] + Gemcitabine [extracellular space] + H2O [cytosol] -> ADP [cytosol] + Gemcitabine [cytosol] + H+ [cytosol] + phosphate [cytosol]

44. 2,2-Difluorodeoxyuridine export
   2,2-Difluorodeoxyuridine [cytosol] -> 2,2-Difluorodeoxyuridine [extracellular space]

45. Dopamine transport out via proton symport
   Dopamine [cytosol] + H+ [cytosol] -> Dopamine [extracellular space] + H+ [extracellular space]

46. ethanol reversible transport via proton symport
   Ethanol [extracellular space] + H+ [extracellular space] <-> Ethanol [cytosol] + H+ [cytosol]

47. iron (II) transport via ABC system
   ATP [cytosol] + Fe2+ [extracellular space] + H2O [cytosol] -> ADP [cytosol] + Fe2+ [cytosol] + H+ [cytosol] + phosphate [cytosol]
   Genes: g.26457.CDS.37

48. iron (III) transport via ABC system, EC 3.6.3.30
   ATP [cytosol] + Fe3+ [extracellular space] + H2O [cytosol] -> ADP [cytosol] + Fe3+ [cytosol] + H+ [cytosol] + phosphate [cytosol]

49. iron III transport
   Fe3+ [extracellular space] -> Fe3+ [cytosol]
   Genes: g.26457.CDS.652 and g.26457.CDS.312

50. formate transport via diffusion
   Formate [extracellular space] <-> Formate [cytosol]

51. D-fructose transport via PEP:Pyr PTS
   D-Fructose [extracellular space] + Phosphoenolpyruvate [cytosol] -> D-Fructose 1-phosphate [cytosol] + Pyruvate [cytosol]
   Genes: g.26457.CDS.734 and g.26457.CDS.734 and g.26457.CDS.791 and g.26457.CDS.734 and g.26457.CDS.469

52. Galactitol transport via PEP:Pyr PTS
   galactitol [extracellular space] + Phosphoenolpyruvate [cytosol] -> Galactitol 1-phosphate [cytosol] + Pyruvate [cytosol]
   Genes: unknown genes and g.26457.CDS.791 and unknown gene and g.26457.CDS.469

53. D-glucosamine transport via PEP:Pyr PTS
   D-Glucosamine [extracellular space] + Phosphoenolpyruvate [cytosol] -> D-Glucosamine 6-phosphate [cytosol] + Pyruvate [cytosol]
   Genes: g.26457.CDS.791 and g.26457.CDS.469

54. D-glucose transport via ABC system, EC 3.6.3.17
   ATP [cytosol] + D-glucose [extracellular space] + H2O [cytosol] -> ADP [cytosol] + D-glucose [cytosol] + H+ [cytosol] + phosphate [cytosol]
   Genes: g.26457.CDS.833

55. D-glucose transport via PEP:Pyr PTS
   D-glucose [extracellular space] + Phosphoenolpyruvate [cytosol] -> D-Glucose 6-phosphate [cytosol] + Pyruvate [cytosol]
   Genes: (unknown gene and g.26457.CDS.469 and g.26457.CDS.791 and unknown genes or (g.26457.CDS.63 and g.26457.CDS.63)

56. L-glutamate transport via proton symport, reversible
   L-glutamate [extracellular space] + H+ [extracellular space] <-> L-glutamate [cytosol] + H+ [cytosol]

57. Glycyl-L-asparagine transport via ABC system
   ATP [cytosol] + Glycyl-L-asparagine [extracellular space] + H2O [cytosol] -> ADP [cytosol] + Glycyl-L-asparagine [cytosol] + H+ [cytosol] + phosphate [cytosol]
   Genes: g.26457.CDS.1042 or g.26457.CDS.1398 or g.26457.CDS.1265 or (g.26457.CDS.1430 or g.26457.CDS.1748 or g.26457.CDS.1467)

58. Glycyl-L-aspartate transport via ABC system
   ATP [cytosol] + Glycyl-L-aspartate [extracellular space] + H2O [cytosol] -> ADP [cytosol] + Glycyl-L-aspartate [cytosol] + H+ [cytosol] + phosphate [cytosol]
   Genes: g.26457.CDS.1042 or g.26457.CDS.1398 or g.26457.CDS.1265 or (g.26457.CDS.1467 or g.26457.CDS.1430 or g.26457.CDS.1748)

59. Glycine betaine transport via ABC system
   ATP [cytosol] + glycine betaine [extracellular space] + H2O [cytosol] -> ADP [cytosol] + glycine betaine [cytosol] + H+ [cytosol] + phosphate [cytosol]
   Genes: g.26457.CDS.1514 or g.26457.CDS.1337

60. Glycine betaine transport via proton symport, reversible
   glycine betaine [extracellular space] + H+ [extracellular space] <-> glycine betaine [cytosol] + H+ [cytosol]
   Genes: g.26457.CDS.1690

61. Gly-Cys ABC transporter
   ATP [cytosol] + Gly-Cys [extracellular space] + H2O [cytosol] -> ADP [cytosol] + Gly-Cys [cytosol] + H+ [cytosol] + phosphate [cytosol]
   Genes: g.26457.CDS.1042 or g.26457.CDS.1398 or g.26457.CDS.1265 or (g.26457.CDS.1748 or g.26457.CDS.1430 or g.26457.CDS.1467)

62. Glycyl-L-glutamine transport via ABC system
   ATP [cytosol] + Glycyl-L-glutamine [extracellular space] + H2O [cytosol] -> ADP [cytosol] + Glycyl-L-glutamine [cytosol] + H+ [cytosol] + phosphate [cytosol]
   Genes: g.26457.CDS.1042 or g.26457.CDS.1398 or g.26457.CDS.1265 or (g.26457.CDS.1430 or g.26457.CDS.1748 or g.26457.CDS.1467)

63. Glycyl-L-glutamate transport via ABC system
   ATP [cytosol] + Glycyl-L-glutamate [extracellular space] + H2O [cytosol] -> ADP [cytosol] + Glycyl-L-glutamate [cytosol] + H+ [cytosol] + phosphate [cytosol]
   Genes: g.26457.CDS.1042 or g.26457.CDS.1398 or g.26457.CDS.1265 or (g.26457.CDS.1467 or g.26457.CDS.1748 or g.26457.CDS.1430)

64. Transport of Glycylleucine by the Apical Pept1 Amino Acid Transporters
   Glycylleucine [extracellular space] + H+ [extracellular space] -> Glycylleucine [cytosol] + H+ [cytosol]
   Genes: g.26457.CDS.1042 or g.26457.CDS.1398 or g.26457.CDS.1265 or (g.26457.CDS.1748 or g.26457.CDS.1430 or g.26457.CDS.1467)

65. Glycyl-L-methionine transport via ABC system
   ATP [cytosol] + Glycyl-L-methionine [extracellular space] + H2O [cytosol] -> ADP [cytosol] + Glycyl-L-methionine [cytosol] + H+ [cytosol] + phosphate [cytosol]
   Genes: g.26457.CDS.1042 or g.26457.CDS.1398 or g.26457.CDS.1265 or (g.26457.CDS.1467 or g.26457.CDS.1748 or g.26457.CDS.1430)

66. Glycyl-L-phenylalanine transport via ABC system
   ATP [cytosol] + Glycylphenylalanine [extracellular space] + H2O [cytosol] -> ADP [cytosol] + Glycylphenylalanine [cytosol] + H+ [cytosol] + phosphate [cytosol]
   Genes: g.26457.CDS.1042 or g.26457.CDS.1398 or g.26457.CDS.1265 or (g.26457.CDS.1467 or g.26457.CDS.1748 or g.26457.CDS.1430)

67. Glycyl-L-proline transport via ABC system
   ATP [cytosol] + Glycylproline [extracellular space] + H2O [cytosol] -> ADP [cytosol] + Glycylproline [cytosol] + H+ [cytosol] + phosphate [cytosol]
   Genes: g.26457.CDS.1042 or g.26457.CDS.1398 or g.26457.CDS.1265 or (g.26457.CDS.1467 or g.26457.CDS.1748 or g.26457.CDS.1430)

68. Glycyl-L-tyrosine transport via ABC system
   ATP [cytosol] + Glycyl-L-tyrosine [extracellular space] + H2O [cytosol] -> ADP [cytosol] + Glycyl-L-tyrosine [cytosol] + H+ [cytosol] + phosphate [cytosol]
   Genes: g.26457.CDS.1042 or g.26457.CDS.1398 or g.26457.CDS.1265 or (g.26457.CDS.1430 or g.26457.CDS.1748 or g.26457.CDS.1467)

69. Glycine Reversible Transport via Proton Symport
   Glycine [extracellular space] + H+ [extracellular space] <-> Glycine [cytosol] + H+ [cytosol]

70. guanine transport in via proton symport
   Guanine [extracellular space] + H+ [extracellular space] -> Guanine [cytosol] + H+ [cytosol]

71. H2O Transport via Diffusion
   H2O [extracellular space] <-> H2O [cytosol]

72. Heme transport via ABC system, EC 3.6.3.41
   ATP [cytosol] + H2O [cytosol] + Protoheme [extracellular space] -> ADP [cytosol] + H+ [cytosol] + Protoheme [cytosol] + phosphate [cytosol]

73. Mercury (Hg+2) ABC transporter
   ATP [cytosol] + H2O [cytosol] + Hg2+ [cytosol] -> ADP [cytosol] + H+ [cytosol] + Hg2+ [extracellular space] + phosphate [cytosol]
   Genes: g.26457.CDS.338

74. L-isoleucine transport via ABC system
   ATP [cytosol] + H2O [cytosol] + L-isoleucine [extracellular space] -> ADP [cytosol] + H+ [cytosol] + L-isoleucine [cytosol] + phosphate [cytosol]
   Genes: 347253.5.284_22.peg or 347253.5.285_23.peg or 347253.5.286_26.peg or 347253.5.287_25.peg or 347253.5.288_24.peg

75. Transport of L-Isoleucine  via Diffusion
   L-isoleucine [extracellular space] <-> L-isoleucine [cytosol]
   Genes: 347253.5.1705_29.peg

76. L isoleucine transport in via proton symport
   H+ [extracellular space] + L-isoleucine [extracellular space] -> H+ [cytosol] + L-isoleucine [cytosol]
   Genes: g.26457.CDS.1318

77. Transport of L-Isoleucine  via Sodium Symport
   L-isoleucine [extracellular space] + Sodium [extracellular space] -> L-isoleucine [cytosol] + Sodium [cytosol]
   Genes: 347253.5.1250_27.peg

78. L-leucine transport via ABC system
   ATP [cytosol] + H2O [cytosol] + L-leucine [extracellular space] -> ADP [cytosol] + H+ [cytosol] + L-leucine [cytosol] + phosphate [cytosol]
   Genes: 347253.5.284_22.peg or 347253.5.285_23.peg or 347253.5.286_26.peg or 347253.5.287_25.peg or 347253.5.288_24.peg

79. L-leucine reversible transport via proton symport
   H+ [extracellular space] + L-leucine [extracellular space] <-> H+ [cytosol] + L-leucine [cytosol]
   Genes: g.26457.CDS.1318

80. Transport of L-Leucine via Sodium Symport
   L-leucine [extracellular space] + Sodium [extracellular space] -> L-leucine [cytosol] + Sodium [cytosol]
   Genes: 347253.5.1250_27.peg

81. L-lysine reversible transport via proton symport
   H+ [extracellular space] + L-lysine [extracellular space] <-> H+ [cytosol] + L-lysine [cytosol]

82. L-Lactate Reversible Transport via Proton Symport
   H+ [extracellular space] + L-lactate [extracellular space] <-> H+ [cytosol] + L-lactate [cytosol]

83. maltohexaose transport via ABC system
   ATP [cytosol] + H2O [cytosol] + Maltohexaose [extracellular space] -> ADP [cytosol] + H+ [cytosol] + Maltohexaose [cytosol] + phosphate [cytosol]
   Genes: g.26457.CDS.506 or g.26457.CDS.271 or g.26457.CDS.190

84. Maltotriose transport via ABC system, EC 3.6.3
   ATP [cytosol] + H2O [cytosol] + maltotriose [extracellular space] -> ADP [cytosol] + H+ [cytosol] + maltotriose [cytosol] + phosphate [cytosol]
   Genes: unknown gene and g.26457.CDS.190 and g.26457.CDS.271 and g.26457.CDS.506

85. maltose transport via ABC system, EC 3.6.3.19
   ATP [cytosol] + H2O [cytosol] + Maltose [extracellular space] -> ADP [cytosol] + H+ [cytosol] + Maltose [cytosol] + phosphate [cytosol]
   Genes: g.26457.CDS.833 or (g.26457.CDS.190 and g.26457.CDS.271 and g.26457.CDS.506)

86. maltose transport via PEP:Pyr PTS
   Maltose [extracellular space] + Phosphoenolpyruvate [cytosol] -> Maltose 6-phosphate [cytosol] + Pyruvate [cytosol]
   Genes: g.26457.CDS.63 and g.26457.CDS.791 and g.26457.CDS.469 and g.26457.CDS.63

87. mannose transport via ABC transporter
   ATP [cytosol] + H2O [cytosol] + D-Mannose [extracellular space] -> ADP [cytosol] + H+ [cytosol] + D-Mannose [cytosol] + phosphate [cytosol]

88. D-mannose transport via PEP:Pyr PTS
   D-Mannose [extracellular space] + Phosphoenolpyruvate [cytosol] -> D-Mannose 6-phosphate [cytosol] + Pyruvate [cytosol]
   Genes: (g.26457.CDS.632 or g.26457.CDS.282) or ((g.26457.CDS.76 or g.26457.CDS.171) and g.26457.CDS.791 and g.26457.CDS.469 and (g.26457.CDS.171 or g.26457.CDS.76) and (g.26457.CDS.69 or g.26457.CDS.21))

89. L-methionyl-L-alanine transport via ABC system
   ATP [cytosol] + H2O [cytosol] + L-methionyl-L-alanine [extracellular space] -> ADP [cytosol] + H+ [cytosol] + L-methionyl-L-alanine [cytosol] + phosphate [cytosol]
   Genes: g.26457.CDS.1042 or g.26457.CDS.1398 or g.26457.CDS.1265 or (g.26457.CDS.1748 or g.26457.CDS.1430 or g.26457.CDS.1467)

90. D-methionine transport via ABC system
   ATP [cytosol] + H2O [cytosol] + D-Methionine [extracellular space] -> ADP [cytosol] + H+ [cytosol] + D-Methionine [cytosol] + phosphate [cytosol]
   Genes: g.26457.CDS.191 and g.26457.CDS.671 and unknown gene

91. L-methionine S-oxide transport via ABC system
   ATP [cytosol] + H2O [cytosol] + L-Methionine Sulfoxide [extracellular space] -> ADP [cytosol] + H+ [cytosol] + L-Methionine Sulfoxide [cytosol] + phosphate [cytosol]
   Genes: g.26457.CDS.671 and unknown gene and g.26457.CDS.191

92. L-methionine R-oxide transport via ABC system
   ATP [cytosol] + H2O [cytosol] + L-methionine-R-sulfoxide [extracellular space] -> ADP [cytosol] + H+ [cytosol] + L-methionine-R-sulfoxide [cytosol] + phosphate [cytosol]
   Genes: g.26457.CDS.671 and unknown gene and g.26457.CDS.191

93. L-methionine transport via ABC system
   ATP [cytosol] + H2O [cytosol] + L-methionine [extracellular space] -> ADP [cytosol] + H+ [cytosol] + L-methionine [cytosol] + phosphate [cytosol]
   Genes: 347253.5.1033_23.peg or 347253.5.153_23.peg or 347253.5.232_25.peg or 347253.5.234_23.peg or 347253.5.235_24.peg or 347253.5.237_28.peg

94. Menaquinone Secretion/ Uptake (Menaquinone 8)
   Menaquinone 8 [cytosol] <-> Menaquinone 8 [extracellular space]

95. mannitol transport via PEP:Pyr PTS
   D-Mannitol [extracellular space] + Phosphoenolpyruvate [cytosol] -> D-Mannitol 1-phosphate [cytosol] + Pyruvate [cytosol]
   Genes: g.26457.CDS.469 and g.26457.CDS.791 and unknown genes

96. manganese transport via ABC system, EC 3.6.3.35
   ATP [cytosol] + H2O [cytosol] + Mn2+ [extracellular space] -> ADP [cytosol] + H+ [cytosol] + Mn2+ [cytosol] + phosphate [cytosol]
   Genes: g.26457.CDS.33 and g.26457.CDS.823 and unknown gene and g.26457.CDS.686

97. manganese transport in via proton symport
   H+ [extracellular space] + Mn2+ [extracellular space] -> H+ [cytosol] + Mn2+ [cytosol]
   Genes: g.26457.CDS.343

98. Nicotinic acid transport in via ABC transporter
   ATP [cytosol] + H2O [cytosol] + Nicotinate [extracellular space] -> ADP [cytosol] + H+ [cytosol] + Nicotinate [cytosol] + phosphate [cytosol]
   Genes: 347253.5.1083.peg

99. Sodium Proton Antiporter (H:Na Is 1:1)
   H+ [extracellular space] + Sodium [cytosol] <-> H+ [cytosol] + Sodium [extracellular space]
   Genes: g.26457.CDS.1007 or (unknown gene and g.26457.CDS.1007)

100. Nicotinamide transport by proton symport reversible
   H+ [cytosol] + Nicotinamide [cytosol] <-> H+ [extracellular space] + Nicotinamide [extracellular space]

101. Transport of Ammonium ion, EC 3.2.1.18
   Ammonium [extracellular space] <-> Ammonium [cytosol]

102. O2 Transport (Diffusion)
   O2 [extracellular space] <-> O2 [cytosol]

103. Lead (Pb+2) ABC transporter
   ATP [cytosol] + H2O [cytosol] + Lead [cytosol] -> ADP [cytosol] + H+ [cytosol] + Lead [extracellular space] + phosphate [cytosol]
   Genes: g.26457.CDS.338

104. phosphate transport via ABC system, EC 3.6.3.27
   ATP [cytosol] + H2O [cytosol] + phosphate [extracellular space] -> ADP [cytosol] + H+ [cytosol] + 2 phosphate [cytosol]
   Genes: g.26457.CDS.962 and g.26457.CDS.588 and (g.26457.CDS.816 or g.26457.CDS.207) and g.26457.CDS.789

105. PIt7ir
   3 Sodium [extracellular space] + phosphate [extracellular space] -> 3 Sodium [cytosol] + phosphate [cytosol]
   Genes: g.26457.CDS.422

106. Pantothenate transport via ECF transporter
   ATP [cytosol] + H2O [cytosol] + (R)-Pantothenate [extracellular space] -> ADP [cytosol] + H+ [cytosol] + phosphate [cytosol] + (R)-Pantothenate [cytosol]
   Genes: 347253.5.1136.peg or 347253.5.1137.peg

107. L-proline transport via ABC system
   ATP [cytosol] + H2O [cytosol] + L-proline [extracellular space] -> ADP [cytosol] + H+ [cytosol] + phosphate [cytosol] + L-proline [cytosol]
   Genes: g.26457.CDS.1514 or g.26457.CDS.1337

108. Putrescine-ABC transport, EC 3.6.3.31
   ATP [cytosol] + H2O [cytosol] + Putrescine [extracellular space] -> ADP [cytosol] + H+ [cytosol] + phosphate [cytosol] + Putrescine [cytosol]
   Genes: unknown genes and g.26457.CDS.1543 and unknown gene and g.26457.CDS.1417 and g.26457.CDS.1741 and g.26457.CDS.1348

109. Pyridoxamine transport via ECF transporter
   ATP [cytosol] + H2O [cytosol] + Pyridoxamine [extracellular space] -> ADP [cytosol] + H+ [cytosol] + phosphate [cytosol] + Pyridoxamine [cytosol]

110. Pyridoxine transport via ECF transporter
   ATP [cytosol] + H2O [cytosol] + Pyridoxine [extracellular space] -> ADP [cytosol] + H+ [cytosol] + phosphate [cytosol] + Pyridoxine [cytosol]
   Genes: 347253.5.102_18.peg or 347253.5.1171_17.peg or 347253.5.1173_18.peg

111. Pyridoxal transport via ECF transporter
   ATP [cytosol] + H2O [cytosol] + Pyridoxal [extracellular space] -> ADP [cytosol] + H+ [cytosol] + phosphate [cytosol] + Pyridoxal [cytosol]

112. Ubiquinone-8 uptake via ABC transporter
   ATP [cytosol] + H2O [cytosol] + Ubiquinone-8 [extracellular space] -> ADP [cytosol] + H+ [cytosol] + phosphate [cytosol] + Ubiquinone-8 [cytosol]

113. riboflavin transport in via proton symport reversible
   H+ [extracellular space] + Riboflavin [extracellular space] <-> H+ [cytosol] + Riboflavin [cytosol]
   Genes: g.26457.CDS.923

114. Riboflavin Transport (ATP Dependent)
   ATP [cytosol] + H2O [cytosol] + Riboflavin [extracellular space] -> ADP [cytosol] + H+ [cytosol] + phosphate [cytosol] + Riboflavin [cytosol]
   Genes: 347253.5.214.peg

115. salicin transport via PEP:Pyr PTS
   Phosphoenolpyruvate [cytosol] + Salicin [extracellular space] -> Pyruvate [cytosol] + Salicin 6-phosphate [cytosol]
   Genes: (g.26457.CDS.639 or g.26457.CDS.1408) and (g.26457.CDS.639 or g.26457.CDS.1408) and g.26457.CDS.469 and g.26457.CDS.791 and (g.26457.CDS.639 or g.26457.CDS.1408)

116. D sorbitol transport via PEPPyr PTS
   Phosphoenolpyruvate [cytosol] + D-glucitol [extracellular space] -> Pyruvate [cytosol] + D-Sorbitol 6-phosphate [cytosol]
   Genes: g.26457.CDS.791 and unknown gene and g.26457.CDS.469 and unknown genes

117. L-serine reversible transport via proton symport
   H+ [extracellular space] + L-serine [extracellular space] <-> H+ [cytosol] + L-serine [cytosol]

118. Siroheme transport via ABC system
   ATP [cytosol] + H2O [cytosol] + Siroheme [extracellular space] -> ADP [cytosol] + H+ [cytosol] + phosphate [cytosol] + Siroheme [cytosol]

119. sulfate transport in via proton symport
   H+ [extracellular space] + sulfate [extracellular space] <-> H+ [cytosol] + sulfate [cytosol]
   Genes: g.26457.CDS.569

120. spermidine transport via ABC system, EC 3.6.3.31
   ATP [cytosol] + H2O [cytosol] + Spermidine [extracellular space] -> ADP [cytosol] + H+ [cytosol] + phosphate [cytosol] + Spermidine [cytosol]
   Genes: unknown gene and g.26457.CDS.1741 and g.26457.CDS.1348 and g.26457.CDS.1543 and unknown genes and g.26457.CDS.1417

121. Dopamine transport out via proton symport
   H+ [cytosol] + Serotonin [cytosol] -> H+ [extracellular space] + Serotonin [extracellular space]

122. succinate transport via proton symport
   H+ [extracellular space] + Succinate [extracellular space] <-> H+ [cytosol] + Succinate [cytosol]

123. sucrose transport via PEP:Pyr PTS, EC 2.7.1.69
   Phosphoenolpyruvate [cytosol] + Sucrose [extracellular space] -> Pyruvate [cytosol] + Sucrose 6-phosphate [cytosol]
   Genes: g.26457.CDS.791 and g.26457.CDS.469 and g.26457.CDS.1591 and g.26457.CDS.1591

124. thiamine transport via ABC system
   ATP [cytosol] + H2O [cytosol] + Thiamin [extracellular space] -> ADP [cytosol] + H+ [cytosol] + phosphate [cytosol] + Thiamin [cytosol]
   Genes: 347253.5.1508.peg

125. L-threonine reversible transport via proton symport
   H+ [extracellular space] + L-threonine [extracellular space] <-> H+ [cytosol] + L-threonine [cytosol]

126. trehalose transport via PEP:Pyr PTS, EC 2.7.1.69
   Phosphoenolpyruvate [cytosol] + Trehalose [extracellular space] -> Pyruvate [cytosol] + alpha,alpha-Trehalose 6-phosphate [cytosol]
   Genes: (g.26457.CDS.1453 or g.26457.CDS.1383) and g.26457.CDS.791 and g.26457.CDS.469 and (g.26457.CDS.1453 or g.26457.CDS.1383)

127. Tryptamine transport out via proton symport
   H+ [cytosol] + Tryptamine [cytosol] -> H+ [extracellular space] + Tryptamine [extracellular space]

128. uracil transport in via proton symport
   H+ [extracellular space] + uracil [extracellular space] -> H+ [cytosol] + uracil [cytosol]
   Genes: g.26457.CDS.701

129. Urea Transport via Facilitate Diffusion
   Urea [extracellular space] <-> Urea [cytosol]
   Genes: g.26457.CDS.486

130. L-valine transport via ABC system
   ATP [cytosol] + H2O [cytosol] + L-valine [extracellular space] -> ADP [cytosol] + H+ [cytosol] + phosphate [cytosol] + L-valine [cytosol]
   Genes: 347253.5.284_22.peg or 347253.5.285_23.peg or 347253.5.286_26.peg or 347253.5.287_25.peg or 347253.5.288_24.peg

131. L-Valine Transport via Diffusion (Extracellular to Cytosol)
   L-valine [extracellular space] <-> L-valine [cytosol]
   Genes: 347253.5.1705_29.peg

132. L valine transport in via proton symport
   H+ [extracellular space] + L-valine [extracellular space] -> H+ [cytosol] + L-valine [cytosol]
   Genes: g.26457.CDS.1318

133. L-Valine Transport in via Sodium Symport
   Sodium [extracellular space] + L-valine [extracellular space] -> Sodium [cytosol] + L-valine [cytosol]
   Genes: 347253.5.1250_27.peg

134. xanthine transport in via proton symport
   H+ [extracellular space] + Xanthine [extracellular space] -> H+ [cytosol] + Xanthine [cytosol]
   Genes: 347253.5.1244.peg

135. Major Facilitator(MFS) TCDB:2.A.1.14.6
   Chloride [extracellular space] <-> Chloride [cytosol]
   Genes: g.26457.CDS.843 or g.26457.CDS.927

136. 7-Aminoclonazepam transport, reversible, hypothetical reaction
   7-Aminoclonazepam [extracellular space] <-> 7-Aminoclonazepam [cytosol]

137. 7-Amino Nitrozepam transport, reversible, hypothetical reaction
   7-Amino Nitrozepam [extracellular space] <-> 7-Amino Nitrozepam [cytosol]

138. Chloramphenicol transport, reversible, hypothetical reaction
   Chloramphenicol [extracellular space] <-> Chloramphenicol [cytosol]

139. Clonazepam transport, reversible, hypothetical reaction
   Clonazepam [extracellular space] <-> Clonazepam [cytosol]

140. Nitrosochloramphenicol transport, reversible, hypothetical reaction
   Nitrosochloramphenicol [extracellular space] <-> Nitrosochloramphenicol [cytosol]

141. Nitrazepam transport, reversible, hypothetical reaction
   Nitrazepam, Benzalin, Neozepam [extracellular space] <-> Nitrazepam, Benzalin, Neozepam [cytosol]

142. Copper transport via ABC system, EC 3.6.3.4
   ATP [cytosol] + Cu2+ [extracellular space] + H2O [cytosol] -> ADP [cytosol] + Cu2+ [cytosol] + H+ [cytosol] + phosphate [cytosol]
   Genes: g.26457.CDS.1893 or g.26457.CDS.338

143. Copper export via ATPase, EC 3.6.3, 3.6.3.4
   ATP [cytosol] + Cu2+ [cytosol] + H2O [cytosol] -> ADP [cytosol] + Cu2+ [extracellular space] + H+ [cytosol] + phosphate [cytosol]
   Genes: g.26457.CDS.1893 or g.26457.CDS.338

144. Folate Transport by ABCa11
   ATP [cytosol] + Folate [cytosol] + H2O [cytosol] -> ADP [cytosol] + Folate [extracellular space] + H+ [cytosol] + phosphate [cytosol]
   Genes: 347253.5.1924_26.peg or 347253.5.1925_27.peg or 347253.5.1926_27.peg

145. Folate Transport via Proton Symport
   Folate [extracellular space] + H+ [extracellular space] <-> Folate [cytosol] + H+ [cytosol]

146. Transport of L-Histidine by Y+ Transporter
   L-histidine [cytosol] <-> L-histidine [extracellular space]
   Genes: 347253.5.425_16.peg

147. L histidine transport in via proton symport
   H+ [extracellular space] + L-histidine [extracellular space] -> H+ [cytosol] + L-histidine [cytosol]

148. magnesium transport via ABC system, EC 3.6.3.2
   ATP [cytosol] + H2O [cytosol] + magnesium [extracellular space] -> ADP [cytosol] + H+ [cytosol] + magnesium [cytosol] + phosphate [cytosol]

149. magnesium transport in/out via permease (no H+)
   magnesium [cytosol] <-> magnesium [extracellular space]
   Genes: g.26457.CDS.1523 or g.26457.CDS.1466

Genes: g.26457.CDS.469, g.26457.CDS.791, 347253.5.604_56.peg, 347253.5.605_54.peg, 347253.5.606_55.peg, g.26457.CDS.1042, g.26457.CDS.1398, g.26457.CDS.1265, g.26457.CDS.1430, g.26457.CDS.1748, g.26457.CDS.1467, g.26457.CDS.639, g.26457.CDS.1408, g.26457.CDS.833, g.26457.CDS.1690, 347253.5.651_16.peg, g.26457.CDS.313, g.26457.CDS.435, g.26457.CDS.397, g.26457.CDS.338, g.26457.CDS.1153, g.26457.CDS.1523, g.26457.CDS.1466, 347253.5.1599_22.peg, 347253.5.1600_19.peg, g.26457.CDS.1893, g.26457.CDS.37, g.26457.CDS.652, g.26457.CDS.312, 347253.5.1924_26.peg, 347253.5.1925_27.peg, 347253.5.1926_27.peg, g.26457.CDS.734, g.26457.CDS.63, g.26457.CDS.1514, g.26457.CDS.1337, 347253.5.425_16.peg, 347253.5.284_22.peg, 347253.5.285_23.peg, 347253.5.286_26.peg, 347253.5.287_25.peg, 347253.5.288_24.peg, g.26457.CDS.1318, 347253.5.1250_27.peg, 347253.5.1705_29.peg, g.26457.CDS.848, g.26457.CDS.367, g.26457.CDS.745, g.26457.CDS.225, g.26457.CDS.506, g.26457.CDS.271, g.26457.CDS.190, g.26457.CDS.632, g.26457.CDS.282, g.26457.CDS.76, g.26457.CDS.171, g.26457.CDS.69, g.26457.CDS.21, g.26457.CDS.191, g.26457.CDS.671, 347253.5.1033_23.peg, 347253.5.153_23.peg, 347253.5.232_25.peg, 347253.5.234_23.peg, 347253.5.235_24.peg, 347253.5.237_28.peg, g.26457.CDS.33, g.26457.CDS.823, g.26457.CDS.686, g.26457.CDS.343, 347253.5.1083.peg, g.26457.CDS.1007, g.26457.CDS.962, g.26457.CDS.588, g.26457.CDS.816, g.26457.CDS.207, g.26457.CDS.789, g.26457.CDS.422, 347253.5.1136.peg, 347253.5.1137.peg, g.26457.CDS.1543, g.26457.CDS.1417, g.26457.CDS.1741, g.26457.CDS.1348, 347253.5.102_18.peg, 347253.5.1171_17.peg, 347253.5.1173_18.peg, g.26457.CDS.923, 347253.5.214.peg, g.26457.CDS.569, g.26457.CDS.1591, 347253.5.1508.peg, g.26457.CDS.1453, g.26457.CDS.1383, g.26457.CDS.701, g.26457.CDS.486, 347253.5.1244.peg, g.26457.CDS.262, g.26457.CDS.949, g.26457.CDS.800, g.26457.CDS.843, g.26457.CDS.927

Subsystem: Transport, extracellular